AGORA2 Bacillus cereus IS075: Transport, extracellular (part 1 of 2)
Organism: Bacillus cereus IS075
204 reactions and 251 genes.

reaction | equation | compartment | EC | gene rule | PMID
2-Hydroxyphenylacetate transport in via proton symport reversible | 2-Hydroxyphenylacetate [extracellular space] + proton [extracellular space] <=> 2-Hydroxyphenylacetate [cytosol] + proton [cytosol] | several | - | - | -
2-Oxobutanoate transport via proton symport, reversible | 2-Oxobutanoate [extracellular space] + proton [extracellular space] <=> 2-Oxobutanoate [cytosol] + proton [cytosol] | several | - | - | -
5-aminosalicylic acid permease | 5-Aminosalicylic Acid (Mesalamine) [extracellular space] <=> 5-Aminosalicylic Acid (Mesalamine) [cytosol] | several | - | - | -
5-Fluorouracil transport via Faciliated Diffusion | 5-Fluorouracil [extracellular space] <=> 5-Fluorouracil [cytosol] | several | - | - | -
Transport of 4-Aminobutyrate  via Proton Symport, Reversible | 4-Aminobutanoate [extracellular space] + proton [extracellular space] <=> 4-Aminobutanoate [cytosol] + proton [cytosol] | several | - | IAU_RS21655 | -
N-Acetyl-5-Aminosalicylic Acid permease | N-Acetyl-5-Aminosalicylic Acid [cytosol] <=> N-Acetyl-5-Aminosalicylic Acid [extracellular space] | several | - | - | -
Acetoacetate Transport via Proton Symport | Acetoacetate [extracellular space] + proton [extracellular space] <=> Acetoacetate [cytosol] + proton [cytosol] | several | - | IAU_RS00525 | -
Acetaldehyde Reversible Transport | Acetaldehyde [extracellular space] <=> Acetaldehyde [cytosol] | several | - | - | -
N-Acetyl-D-glucosamine transport via PEP:Pyr PTS | N-acetyl-D-glucosamine [extracellular space] + Phosphoenolpyruvate [cytosol] => N-acetyl-D-glucosamine 6-phosphate(2-) [cytosol] + Pyruvate [cytosol] | several | 2.7.1.69 | (IAU_RS24640 or IAU_RS12645) and IAU_RS12635 and (IAU_RS24640 or IAU_RS12645) and unknown gene | -
Transport of Pyruvate Reversible via Proton Symport | proton [extracellular space] + Pyruvate [extracellular space] <=> proton [cytosol] + Pyruvate [cytosol] | several | - | - | -
N-Acetylisoniazid permease | N-Acetylisoniazid [cytosol] <=> N-Acetylisoniazid [extracellular space] | several | - | - | -
R acetoin diffusion | (R)-Acetoin [extracellular space] <=> (R)-Acetoin [cytosol] | several | - | - | -
acetate transporter | Acetate [extracellular space] <=> Acetate [cytosol] | several | - | - | -
Adenosine Transport Cnt3 | Adenosine [extracellular space] + proton [extracellular space] <=> Adenosine [cytosol] + proton [cytosol] | several | - | IAU_RS18210 | -
Adenosylcobalamin transport via ABC system | Adenosylcobalamin [extracellular space] + ATP [cytosol] + Water [cytosol] => Adenosylcobalamin [cytosol] + ADP [cytosol] + proton [cytosol] + hydrogenphosphate [cytosol] | several | - | 718220.3.2998_54.peg | -
L-alanyl-L-aspartate transport via ABC system | L-alanyl-L-aspartate [extracellular space] + ATP [cytosol] + Water [cytosol] => ADP [cytosol] + L-alanyl-L-aspartate [cytosol] + proton [cytosol] + hydrogenphosphate [cytosol] | several | - | (IAU_RS26950 or IAU_RS26750 or IAU_RS10170) or (IAU_RS10575 or IAU_RS26760 or IAU_RS26960 or IAU_RS10180 or IAU_RS12000 or IAU_RS04530 or IAU_RS05090) or (IAU_RS26285 or IAU_RS26755 or IAU_RS10175 or IAU_RS26955) or (IAU_RS07090 or IAU_RS26925 or IAU_RS26265 or IAU_RS10160 or IAU_RS10190 or IAU_RS02600 or IAU_RS20850 or IAU_RS26945 or IAU_RS20840 or IAU_RS26930 or IAU_RS28385 or IAU_RS26770 or IAU_RS02430 or IAU_RS06320 or IAU_RS26775 or IAU_RS20845 or IAU_RS11735) | -
L-alanyl-L-glutamine transport via ABC system | L-alanyl-L-glutamine [extracellular space] + ATP [cytosol] + Water [cytosol] => ADP [cytosol] + L-alanyl-L-glutamine [cytosol] + proton [cytosol] + hydrogenphosphate [cytosol] | several | - | (IAU_RS26950 or IAU_RS26750 or IAU_RS10170) or (IAU_RS04530 or IAU_RS05090 or IAU_RS12000 or IAU_RS10180 or IAU_RS26960 or IAU_RS26760 or IAU_RS10575) or (IAU_RS26755 or IAU_RS26285 or IAU_RS10175 or IAU_RS26955) or (IAU_RS06320 or IAU_RS02430 or IAU_RS11735 or IAU_RS26775 or IAU_RS20845 or IAU_RS20840 or IAU_RS26945 or IAU_RS26770 or IAU_RS28385 or IAU_RS26930 or IAU_RS02600 or IAU_RS20850 or IAU_RS26925 or IAU_RS26265 or IAU_RS07090 or IAU_RS10190 or IAU_RS10160) | -
L-alanyl-L-glutamate transport via ABC system | L-alanyl-L-glutamate [extracellular space] + ATP [cytosol] + Water [cytosol] => ADP [cytosol] + L-alanyl-L-glutamate [cytosol] + proton [cytosol] + hydrogenphosphate [cytosol] | several | - | (IAU_RS10170 or IAU_RS26950 or IAU_RS26750) or (IAU_RS10180 or IAU_RS26960 or IAU_RS26760 or IAU_RS10575 or IAU_RS05090 or IAU_RS04530 or IAU_RS12000) or (IAU_RS10175 or IAU_RS26955 or IAU_RS26755 or IAU_RS26285) or (IAU_RS11735 or IAU_RS26775 or IAU_RS20845 or IAU_RS06320 or IAU_RS02430 or IAU_RS26770 or IAU_RS26930 or IAU_RS28385 or IAU_RS26945 or IAU_RS20840 or IAU_RS20850 or IAU_RS02600 or IAU_RS10190 or IAU_RS10160 or IAU_RS26265 or IAU_RS26925 or IAU_RS07090) | -
L-alanylglycine transport via ABC system | L-alanylglycine [extracellular space] + ATP [cytosol] + Water [cytosol] => ADP [cytosol] + L-alanylglycine [cytosol] + proton [cytosol] + hydrogenphosphate [cytosol] | several | - | (IAU_RS26750 or IAU_RS26950 or IAU_RS10170) or (IAU_RS26960 or IAU_RS10180 or IAU_RS10575 or IAU_RS26760 or IAU_RS04530 or IAU_RS05090 or IAU_RS12000) or (IAU_RS26755 or IAU_RS26285 or IAU_RS26955 or IAU_RS10175) or (IAU_RS10190 or IAU_RS10160 or IAU_RS26925 or IAU_RS26265 or IAU_RS07090 or IAU_RS20850 or IAU_RS02600 or IAU_RS26770 or IAU_RS26930 or IAU_RS28385 or IAU_RS26945 or IAU_RS20840 or IAU_RS11735 or IAU_RS20845 or IAU_RS26775 or IAU_RS06320 or IAU_RS02430) | -
L-alanyl-L-histidine transport via ABC system | L-alanyl-L-histidine [extracellular space] + ATP [cytosol] + Water [cytosol] => ADP [cytosol] + L-alanyl-L-histidine [cytosol] + proton [cytosol] + hydrogenphosphate [cytosol] | several | - | (IAU_RS26750 or IAU_RS26950 or IAU_RS10170) or (IAU_RS10575 or IAU_RS26760 or IAU_RS10180 or IAU_RS26960 or IAU_RS12000 or IAU_RS05090 or IAU_RS04530) or (IAU_RS26755 or IAU_RS26285 or IAU_RS26955 or IAU_RS10175) or (IAU_RS10190 or IAU_RS10160 or IAU_RS26265 or IAU_RS26925 or IAU_RS07090 or IAU_RS20850 or IAU_RS02600 or IAU_RS26770 or IAU_RS28385 or IAU_RS26930 or IAU_RS20840 or IAU_RS26945 or IAU_RS11735 or IAU_RS20845 or IAU_RS26775 or IAU_RS02430 or IAU_RS06320) | -
L-alanyl-L-leucine transport via ABC system | L-alanyl-L-leucine [extracellular space] + ATP [cytosol] + Water [cytosol] => ADP [cytosol] + L-alanyl-L-leucine [cytosol] + proton [cytosol] + hydrogenphosphate [cytosol] | several | - | (IAU_RS26750 or IAU_RS26950 or IAU_RS10170) or (IAU_RS26960 or IAU_RS10180 or IAU_RS26760 or IAU_RS10575 or IAU_RS04530 or IAU_RS05090 or IAU_RS12000) or (IAU_RS10175 or IAU_RS26955 or IAU_RS26755 or IAU_RS26285) or (IAU_RS02430 or IAU_RS06320 or IAU_RS26775 or IAU_RS20845 or IAU_RS11735 or IAU_RS20840 or IAU_RS26945 or IAU_RS28385 or IAU_RS26930 or IAU_RS26770 or IAU_RS02600 or IAU_RS20850 or IAU_RS07090 or IAU_RS26925 or IAU_RS26265 or IAU_RS10160 or IAU_RS10190) | -
Transport of Alanine via Pat4 | L-alanine [extracellular space] <=> L-alanine [cytosol] | several | - | 718220.3.5045.peg | -
L-alanyl-L-threonine transport via ABC system | L-alanyl-L-threonine [extracellular space] + ATP [cytosol] + Water [cytosol] => ADP [cytosol] + L-alanyl-L-threonine [cytosol] + proton [cytosol] + hydrogenphosphate [cytosol] | several | - | (IAU_RS26750 or IAU_RS26950 or IAU_RS10170) or (IAU_RS05090 or IAU_RS04530 or IAU_RS12000 or IAU_RS26960 or IAU_RS10180 or IAU_RS26760 or IAU_RS10575) or (IAU_RS26285 or IAU_RS26755 or IAU_RS26955 or IAU_RS10175) or (IAU_RS06320 or IAU_RS02430 or IAU_RS11735 or IAU_RS20845 or IAU_RS26775 or IAU_RS20840 or IAU_RS26945 or IAU_RS26770 or IAU_RS28385 or IAU_RS26930 or IAU_RS02600 or IAU_RS20850 or IAU_RS26925 or IAU_RS26265 or IAU_RS07090 or IAU_RS10190 or IAU_RS10160) | -
Alanine-Sodium Symporter | L-alanine [extracellular space] + Sodium [extracellular space] => L-alanine [cytosol] + Sodium [cytosol] | several | - | IAU_RS19120 or IAU_RS02680 or IAU_RS19185 or IAU_RS27895 or IAU_RS19125 or IAU_RS26175 | -
arbutin transport via PEP:Pyr PTS | Arbutin [extracellular space] + Phosphoenolpyruvate [cytosol] => Arbutin 6-phosphate [cytosol] + Pyruvate [cytosol] | several | - | unknown genes and IAU_RS12635 and unknown gene | -
L-arabinose transport via ABC system | L-arabinose [extracellular space] + ATP [cytosol] + Water [cytosol] => ADP [cytosol] + L-arabinose [cytosol] + proton [cytosol] + hydrogenphosphate [cytosol] | several | 3.6.3.17 | IAU_RS06540 | -
L-arginine transport via ABC system | L-arginine [extracellular space] + ATP [cytosol] + Water [cytosol] => ADP [cytosol] + L-arginine [cytosol] + proton [cytosol] + hydrogenphosphate [cytosol] | several | 3.6.3.21 | 718220.3.2782.peg or 718220.3.2783_28.peg | -
Y+Lat2 Utilized Transport | L-arginine [extracellular space] + Ornithine [cytosol] <=> L-arginine [cytosol] + Ornithine [extracellular space] | several | - | 718220.3.178.peg or 718220.3.2654.peg | -
L arginine transport in via proton symport | L-arginine [extracellular space] + proton [extracellular space] => L-arginine [cytosol] + proton [cytosol] | several | - | IAU_RS26500 or IAU_RS26200 or IAU_RS01955 or IAU_RS26505 or IAU_RS24690 | -
arsenobetaine transport in via ABC system | Arsenobetaine [extracellular space] + ATP [cytosol] + Water [cytosol] => ADP [cytosol] + Arsenobetaine [cytosol] + proton [cytosol] + hydrogenphosphate [cytosol] | several | - | (IAU_RS02900 or IAU_RS05035) and (IAU_RS05040 or IAU_RS02895) and (IAU_RS05035 or IAU_RS02890) | -
arsenobetaine transport in via proton symport | Arsenobetaine [extracellular space] + proton [extracellular space] <=> Arsenobetaine [cytosol] + proton [cytosol] | several | - | IAU_RS18190 or IAU_RS25780 | -
L-asparagine reversible transport via proton symport | L-asparagine [extracellular space] + proton [extracellular space] <=> L-asparagine [cytosol] + proton [cytosol] | several | - | - | -
arsenite transport via diffusion | arsenite [extracellular space] <=> arsenite [cytosol] | several | - | IAU_RS20305 or IAU_RS19915 or IAU_RS18255 | -
Arsenate transport via permease | arsenate [extracellular space] <=> arsenate [cytosol] | several | - | IAU_RS20305 or IAU_RS19915 or IAU_RS18255 | -
Aspartate transport via proton symport (2 H) irreversible | L-aspartate [extracellular space] + 2 proton [extracellular space] => L-aspartate [cytosol] + 2 proton [cytosol] | several | - | IAU_RS20855 | -
L-aspartate reversible transport via proton symport | L-aspartate [extracellular space] + proton [extracellular space] <=> L-aspartate [cytosol] + proton [cytosol] | several | - | IAU_RS07410 or IAU_RS08945 | -
Transport of (R)-3-hydroxybutanoate [extraorganism-cytosol](passive) | (R)-3-hydroxybutyrate [extracellular space] <=> (R)-3-hydroxybutyrate [cytosol] | several | - | IAU_RS05375 | -
R R butanediol transport inout via diffusion reversible | R R 2 3 Butanediol [cytosol] <=> R R 2 3 Butanediol [extracellular space] | several | - | - | -
Biotin transport via ABC system | ATP [cytosol] + Biotin [extracellular space] + Water [cytosol] => ADP [cytosol] + Biotin [cytosol] + proton [cytosol] + hydrogenphosphate [cytosol] | several | - | 718220.3.1427_16.peg or 718220.3.3534_16.peg | -
butanesulfonate transport via ABC system | ATP [cytosol] + butanesulfonate [extracellular space] + Water [cytosol] => ADP [cytosol] + butanesulfonate [cytosol] + proton [cytosol] + hydrogenphosphate [cytosol] | several | - | IAU_RS02265 and IAU_RS02260 and IAU_RS02270 | -
Butyrate Transport via Proton Symport, Reversible | Butyrate [extracellular space] + proton [extracellular space] <=> Butyrate [cytosol] + proton [cytosol] | several | - | IAU_RS00525 | -
Benzamide transport via proton symport | Benzamide [extracellular space] + proton [extracellular space] <=> Benzamide [cytosol] + proton [cytosol] | several | - | - | -
beta-glucuronidase reaction product export Benzoate | benzoate [cytosol] => benzoate [extracellular space] | several | - | - | -
Calcium transport via proton antiport, irreversible | calcium(2+) [extracellular space] + proton [cytosol] => calcium(2+) [cytosol] + proton [extracellular space] | several | - | WP_000482144.1 or IAU_RS24750 | -
cadmium transport out via ABC system | ATP [cytosol] + Cadmium [cytosol] + Water [cytosol] => ADP [cytosol] + Cadmium [extracellular space] + proton [cytosol] + hydrogenphosphate [cytosol] | several | 3.6.3.3, 3.6.3.46 | IAU_RS21685 or IAU_RS24800 | -
cadmium transport out via antiport, reversible | Cadmium [cytosol] + proton [extracellular space] + potassium [extracellular space] <=> Cadmium [extracellular space] + proton [cytosol] + potassium [cytosol] | several | - | IAU_RS07565 | -
potassium transport via uniport reversible (facilitated diffusion) | potassium [extracellular space] <=> potassium [cytosol] | several | - | - | -
potassium proton antiporter irreversible | proton [extracellular space] + potassium [cytosol] => proton [cytosol] + potassium [extracellular space] | several | - | IAU_RS09570 or IAU_RS27375 | -
H+/K+ Gastric/Non-Gastric P-ATPase And ABC ATPase | ATP [cytosol] + Water [cytosol] + potassium [extracellular space] => ADP [cytosol] + proton [extracellular space] + potassium [cytosol] + hydrogenphosphate [cytosol] | several | 3.6.3.10, 3.6.3.12 | IAU_RS12340 or IAU_RS12345 or IAU_RS12335 | -
Zinc transport out via antiport | proton [extracellular space] + potassium [extracellular space] + Zinc [cytosol] <=> proton [cytosol] + potassium [cytosol] + Zinc [extracellular space] | several | - | IAU_RS07565 | -
zinc transport via ABC system | ATP [cytosol] + Water [cytosol] + Zinc [extracellular space] => ADP [cytosol] + proton [cytosol] + hydrogenphosphate [cytosol] + Zinc [cytosol] | several | 3.6.3.5 | IAU_RS06350 and IAU_RS13810 and IAU_RS13815 | -
cellobiose transport via PEPPyr PTS | cellobiose [extracellular space] + Phosphoenolpyruvate [cytosol] => 6-Phospho-beta-D-glucosyl-(1,4)-D-glucose [cytosol] + Pyruvate [cytosol] | several | - | ((IAU_RS12050 or IAU_RS18325 or IAU_RS18365) and (IAU_RS18370 or IAU_RS18330 or IAU_RS12060)) or (IAU_RS18320 or IAU_RS18360 or IAU_RS12055) | -
L-cysteinylglycine transport via ABC system | ATP [cytosol] + L-cysteinylglycine [extracellular space] + Water [cytosol] => ADP [cytosol] + L-cysteinylglycine [cytosol] + proton [cytosol] + hydrogenphosphate [cytosol] | several | - | (IAU_RS10170 or IAU_RS26950 or IAU_RS26750) or (IAU_RS04530 or IAU_RS05090 or IAU_RS12000 or IAU_RS10180 or IAU_RS26960 or IAU_RS10575 or IAU_RS26760) or (IAU_RS26755 or IAU_RS26285 or IAU_RS10175 or IAU_RS26955) or (IAU_RS02600 or IAU_RS20850 or IAU_RS26265 or IAU_RS26925 or IAU_RS07090 or IAU_RS10190 or IAU_RS10160 or IAU_RS06320 or IAU_RS02430 or IAU_RS11735 or IAU_RS20845 or IAU_RS26775 or IAU_RS26945 or IAU_RS20840 or IAU_RS26770 or IAU_RS26930 or IAU_RS28385) | -
choline transport via proton symport, reversible | Choline [extracellular space] + proton [extracellular space] <=> Choline [cytosol] + proton [cytosol] | several | - | IAU_RS17165 | -
citrate transport in via proton symport | Citrate [extracellular space] + proton [extracellular space] => Citrate [cytosol] + proton [cytosol] | several | - | - | -
CO2 Transporter via Diffusion | Carbon dioxide [extracellular space] <=> Carbon dioxide [cytosol] | several | - | - | -
cobalt transport in/out via permease (no H+) | Co2+ [cytosol] <=> Co2+ [extracellular space] | several | - | WP_001998197.1 or IAU_RS01250 or IAU_RS12835 or IAU_RS06275 | -
Crotono-betaine ABC transport | ATP [cytosol] + crotonobetaine [extracellular space] + Water [cytosol] => ADP [cytosol] + crotonobetaine [cytosol] + proton [cytosol] + hydrogenphosphate [cytosol] | several | - | (IAU_RS02895 or IAU_RS05040) and (IAU_RS05035 or IAU_RS02900) and (IAU_RS02890 or IAU_RS05035) | -
L-cysteine transport via ABC system | ATP [cytosol] + L-cysteine [extracellular space] + Water [cytosol] => ADP [cytosol] + L-cysteine [cytosol] + proton [cytosol] + hydrogenphosphate [cytosol] | several | 3.6.3.21 | 718220.3.1320_19.peg | -
Cytidine Transport in via Proton Symport, Reversible | Cytidine [extracellular space] + proton [extracellular space] <=> Cytidine [cytosol] + proton [cytosol] | several | - | IAU_RS18210 | -
deoxyadenosine transport in via proton symport reversible | 2-deoxyadenosine [extracellular space] + proton [extracellular space] <=> 2-deoxyadenosine [cytosol] + proton [cytosol] | several | - | unknown gene and IAU_RS18210 | -
D-Alanine Transport via Proton Symport | D-alanine [extracellular space] + proton [extracellular space] <=> D-alanine [cytosol] + proton [cytosol] | several | - | IAU_RS26445 or (IAU_RS26445 and unknown gene) | -
deoxycytidine transport in via proton symport reversible | Deoxycytidine [extracellular space] + proton [extracellular space] <=> Deoxycytidine [cytosol] + proton [cytosol] | several | - | IAU_RS18210 | -
Dextrin uptake via ABC transporter | ATP [cytosol] + Dextrin [extracellular space] + Water [cytosol] => ADP [cytosol] + Dextrin [cytosol] + proton [cytosol] + hydrogenphosphate [cytosol] | several | - | - | -
Gemcitabine (2,2-difluorodeoxycytidine) Purine nucleoside ABC transporter | ATP [cytosol] + Gemcitabine [extracellular space] + Water [cytosol] => ADP [cytosol] + Gemcitabine [cytosol] + proton [cytosol] + hydrogenphosphate [cytosol] | several | - | - | -
2,2-Difluorodeoxyuridine export | 2,2-Difluorodeoxyuridine [cytosol] => 2,2-Difluorodeoxyuridine [extracellular space] | several | - | - | -
deoxyguanosine transport in via proton symport | Deoxyguanosine [extracellular space] + proton [extracellular space] => Deoxyguanosine [cytosol] + proton [cytosol] | several | - | IAU_RS18210 | -
deoxyinosine transport in via proton symport | Deoxyinosine [extracellular space] + proton [extracellular space] => Deoxyinosine [cytosol] + proton [cytosol] | several | - | IAU_RS18210 | -
Deoxyribose transport via ABC system | ATP [cytosol] + 2-deoxy-D-ribose [extracellular space] + Water [cytosol] => ADP [cytosol] + 2-deoxy-D-ribose [cytosol] + proton [cytosol] + hydrogenphosphate [cytosol] | several | - | IAU_RS26315 and IAU_RS26330 and (IAU_RS12280 or IAU_RS26320 or IAU_RS01085) and (IAU_RS12285 or IAU_RS01090 or IAU_RS26325) | -
d_Serine transport via proton symport | proton [extracellular space] + D-serine [extracellular space] <=> proton [cytosol] + D-serine [cytosol] | several | - | IAU_RS26445 | -
deoxyuridine transport in via proton symport | Deoxyuridine [extracellular space] + proton [extracellular space] => Deoxyuridine [cytosol] + proton [cytosol] | several | - | IAU_RS18210 | -
D-Lactate Transport via Proton Symport | proton [extracellular space] + D-lactate [extracellular space] <=> proton [cytosol] + D-lactate [cytosol] | several | - | - | -
ethanesulfonate transport via ABC system | ATP [cytosol] + ethanesulfonate [extracellular space] + Water [cytosol] => ADP [cytosol] + ethanesulfonate [cytosol] + proton [cytosol] + hydrogenphosphate [cytosol] | several | - | IAU_RS02265 and IAU_RS02260 and IAU_RS02270 | -
ethanol reversible transport via proton symport | Ethanol [extracellular space] + proton [extracellular space] <=> Ethanol [cytosol] + proton [cytosol] | several | - | - | -
5-fluorocytosine transport via Faciliated Diffusion | 5-Fluorocytosine [extracellular space] <=> 5-Fluorocytosine [cytosol] | several | - | - | -
iron (II) transport via ABC system | ATP [cytosol] + Fe2+ [extracellular space] + Water [cytosol] => ADP [cytosol] + Fe2+ [cytosol] + proton [cytosol] + hydrogenphosphate [cytosol] | several | - | IAU_RS26555 or IAU_RS16430 or IAU_RS26550 | -
iron (III) transport via ABC system | ATP [cytosol] + Fe3+ [extracellular space] + Water [cytosol] => ADP [cytosol] + Fe3+ [cytosol] + proton [cytosol] + hydrogenphosphate [cytosol] | several | 3.6.3.30 | - | -
Ferrichrome transport via ABC module | ATP [cytosol] + Ferrichrome [extracellular space] + Water [cytosol] => ADP [cytosol] + Ferrichrome [cytosol] + proton [cytosol] + hydrogenphosphate [cytosol] | several | - | (IAU_RS17470 or IAU_RS20325 or IAU_RS25195) and unknown genes | -
iron (III) dicitrate transport via ABC system | ATP [cytosol] + 2 Citrate [extracellular space] + Fe3+ [extracellular space] + Water [cytosol] => ADP [cytosol] + 2 Citrate [cytosol] + Fe3+ [cytosol] + proton [cytosol] + hydrogenphosphate [cytosol] | several | - | IAU_RS20320 or IAU_RS05215 | -
Folate Transport by ABCa11 | ATP [cytosol] + Folate [cytosol] + Water [cytosol] => ADP [cytosol] + Folate [extracellular space] + proton [cytosol] + hydrogenphosphate [cytosol] | several | - | 718220.3.5704_26.peg or 718220.3.5705_27.peg or 718220.3.5706_27.peg | -
formate transport in via proton symport | Formate [extracellular space] + proton [extracellular space] <=> Formate [cytosol] + proton [cytosol] | several | - | IAU_RS21675 or IAU_RS20760 | -
D-fructose transport via PEP:Pyr PTS | D-Fructose [extracellular space] + Phosphoenolpyruvate [cytosol] => D-Fructose 1-phosphate [cytosol] + Pyruvate [cytosol] | several | - | IAU_RS12635 and IAU_RS21620 and unknown gene and IAU_RS21620 and IAU_RS21620 | -
Transport of D-Fructose via Uniport | D-Fructose [extracellular space] <=> D-Fructose [cytosol] | several | - | - | -
Fumarate transport via proton symport (2 H) | Fumarate [extracellular space] + 2 proton [extracellular space] => Fumarate [cytosol] + 2 proton [cytosol] | several | - | IAU_RS20855 | -
Galactitol transport via PEP:Pyr PTS | galactitol [extracellular space] + Phosphoenolpyruvate [cytosol] => Galactitol 1-phosphate [cytosol] + Pyruvate [cytosol] | several | - | unknown genes and IAU_RS12635 | -
D-glucosamine transport via PEP:Pyr PTS | D-Glucosamine [extracellular space] + Phosphoenolpyruvate [cytosol] => D-Glucosamine 6-phosphate [cytosol] + Pyruvate [cytosol] | several | - | IAU_RS12635 and unknown gene | -
gbbtn[c] ABC transport | ATP [cytosol] + gamma-butyrobetaine [extracellular space] + Water [cytosol] => ADP [cytosol] + gamma-butyrobetaine [cytosol] + proton [cytosol] + hydrogenphosphate [cytosol] | several | - | (IAU_RS02890 or IAU_RS05035) and (IAU_RS05040 or IAU_RS02895) and (IAU_RS05035 or IAU_RS02900) | -
Glycoaldehydye reversible transport | glycolaldehyde [extracellular space] <=> glycolaldehyde [cytosol] | several | - | - | -
D-gluconate transport via proton symport, reversible | D-gluconate [extracellular space] + proton [extracellular space] <=> D-gluconate [cytosol] + proton [cytosol] | several | - | IAU_RS27065 | -
D-glucose transport via ABC system | ATP [cytosol] + D-glucose [extracellular space] + Water [cytosol] => ADP [cytosol] + D-glucose [cytosol] + proton [cytosol] + hydrogenphosphate [cytosol] | several | 3.6.3.17 | IAU_RS06540 | -
D-glucose transport via PEP:Pyr PTS | D-glucose [extracellular space] + Phosphoenolpyruvate [cytosol] => D-Glucose 6-phosphate [cytosol] + Pyruvate [cytosol] | several | - | (unknown gene and IAU_RS17780 and unknown genes and IAU_RS12635 and IAU_RS17780) or (IAU_RS25060 and IAU_RS25060) | -
Transport of L-Glutamine  via Sodium Symport, Reversible | L-glutamine [extracellular space] + Sodium [extracellular space] => L-glutamine [cytosol] + Sodium [cytosol] | several | - | IAU_RS01295 | -
L-glutamate transport via proton symport, reversible | L-glutamate [extracellular space] + proton [extracellular space] <=> L-glutamate [cytosol] + proton [cytosol] | several | - | IAU_RS09170 or (IAU_RS08945 or IAU_RS07410) | -
Glycyl-L-asparagine transport via ABC system | ATP [cytosol] + Glycyl-L-asparagine [extracellular space] + Water [cytosol] => ADP [cytosol] + Glycyl-L-asparagine [cytosol] + proton [cytosol] + hydrogenphosphate [cytosol] | several | - | (IAU_RS26750 or IAU_RS26950 or IAU_RS10170) or (IAU_RS12000 or IAU_RS05090 or IAU_RS04530 or IAU_RS10575 or IAU_RS26760 or IAU_RS10180 or IAU_RS26960) or (IAU_RS26955 or IAU_RS10175 or IAU_RS26285 or IAU_RS26755) or (IAU_RS11735 or IAU_RS26775 or IAU_RS20845 or IAU_RS02430 or IAU_RS06320 or IAU_RS26770 or IAU_RS28385 or IAU_RS26930 or IAU_RS20840 or IAU_RS26945 or IAU_RS20850 or IAU_RS02600 or IAU_RS10190 or IAU_RS10160 or IAU_RS26265 or IAU_RS26925 or IAU_RS07090) | -
Glycyl-L-aspartate transport via ABC system | ATP [cytosol] + Glycyl-L-aspartate [extracellular space] + Water [cytosol] => ADP [cytosol] + Glycyl-L-aspartate [cytosol] + proton [cytosol] + hydrogenphosphate [cytosol] | several | - | (IAU_RS10170 or IAU_RS26750 or IAU_RS26950) or (IAU_RS05090 or IAU_RS04530 or IAU_RS12000 or IAU_RS26960 or IAU_RS10180 or IAU_RS26760 or IAU_RS10575) or (IAU_RS26285 or IAU_RS26755 or IAU_RS10175 or IAU_RS26955) or (IAU_RS26925 or IAU_RS26265 or IAU_RS07090 or IAU_RS10190 or IAU_RS10160 or IAU_RS02600 or IAU_RS20850 or IAU_RS20840 or IAU_RS26945 or IAU_RS26770 or IAU_RS28385 or IAU_RS26930 or IAU_RS06320 or IAU_RS02430 or IAU_RS11735 or IAU_RS20845 or IAU_RS26775) | -
Glycine betaine transport via ABC system | ATP [cytosol] + glycine betaine [extracellular space] + Water [cytosol] => ADP [cytosol] + glycine betaine [cytosol] + proton [cytosol] + hydrogenphosphate [cytosol] | several | - | ((IAU_RS05035 or IAU_RS02890) and (IAU_RS05040 or IAU_RS02895) and (IAU_RS02900 or IAU_RS05035)) or (IAU_RS02895 or IAU_RS05040) | -
Glycine betaine transport via proton symport, reversible | glycine betaine [extracellular space] + proton [extracellular space] <=> glycine betaine [cytosol] + proton [cytosol] | several | - | IAU_RS25780 or IAU_RS18190 | -
sn-Glycerol 3-phosphate transport via ABC system | ATP [cytosol] + Glycerol 3-phosphate [extracellular space] + Water [cytosol] => ADP [cytosol] + Glycerol 3-phosphate [cytosol] + proton [cytosol] + hydrogenphosphate [cytosol] | several | 3.6.3.20 | IAU_RS25845 or IAU_RS25860 or IAU_RS25855 or IAU_RS25850 | -
glycerol-3-phosphate transport in via proton symport irreversible | Glycerol 3-phosphate [extracellular space] + proton [extracellular space] => Glycerol 3-phosphate [cytosol] + proton [cytosol] | several | - | WP_000466372.1 or IAU_RS26290 | -
Gly-Cys ABC transporter | ATP [cytosol] + Gly-Cys [extracellular space] + Water [cytosol] => ADP [cytosol] + Gly-Cys [cytosol] + proton [cytosol] + hydrogenphosphate [cytosol] | several | - | (IAU_RS26950 or IAU_RS26750 or IAU_RS10170) or (IAU_RS12000 or IAU_RS04530 or IAU_RS05090 or IAU_RS10575 or IAU_RS26760 or IAU_RS26960 or IAU_RS10180) or (IAU_RS26285 or IAU_RS26755 or IAU_RS10175 or IAU_RS26955) or (IAU_RS26770 or IAU_RS26930 or IAU_RS28385 or IAU_RS26945 or IAU_RS20840 or IAU_RS11735 or IAU_RS20845 or IAU_RS26775 or IAU_RS02430 or IAU_RS06320 or IAU_RS10190 or IAU_RS10160 or IAU_RS26925 or IAU_RS26265 or IAU_RS07090 or IAU_RS20850 or IAU_RS02600) | -
Glycerol Transport via Channel | Glycerol [cytosol] <=> Glycerol [extracellular space] | several | - | IAU_RS10915 | -
Glycyl-L-glutamine transport via ABC system | ATP [cytosol] + Glycyl-L-glutamine [extracellular space] + Water [cytosol] => ADP [cytosol] + Glycyl-L-glutamine [cytosol] + proton [cytosol] + hydrogenphosphate [cytosol] | several | - | (IAU_RS10170 or IAU_RS26950 or IAU_RS26750) or (IAU_RS05090 or IAU_RS04530 or IAU_RS12000 or IAU_RS10180 or IAU_RS26960 or IAU_RS10575 or IAU_RS26760) or (IAU_RS26285 or IAU_RS26755 or IAU_RS10175 or IAU_RS26955) or (IAU_RS26925 or IAU_RS26265 or IAU_RS07090 or IAU_RS10190 or IAU_RS10160 or IAU_RS02600 or IAU_RS20850 or IAU_RS20840 or IAU_RS26945 or IAU_RS26770 or IAU_RS28385 or IAU_RS26930 or IAU_RS06320 or IAU_RS02430 or IAU_RS11735 or IAU_RS26775 or IAU_RS20845) | -